A KEGG organism pathway
Organism: Geobacter sp. M18 (Prokaryotes > Bacteria > Thermodesulfobacteriota > Geobacter)
Derived from the reference map by orthology, which does not show that the pathway is active here.

[Reaction sequence 1 (genes listed for only part of it)]
1. Acetyl-CoA + Oxaloacetate <=> Citrate. Citrate + CoA <=> Acetyl-CoA + H2O + Oxaloacetate (R00351, EC 2.3.3.1). Catalysed by citrate synthase: GM18_1484.
2. Citrate <=> cis-Aconitate. Citrate <=> cis-Aconitate + H2O (R01325, EC 4.2.1.3). Catalysed by aconitate hydratase: GM18_1971, GM18_2068; aconitate hydratase 2 / 2-methylisocitrate dehydratase: GM18_1155.
3. cis-Aconitate <=> Isocitrate. Isocitrate <=> cis-Aconitate + H2O (R01900, EC 4.2.1.3). Catalysed by aconitate hydratase: GM18_1971, GM18_2068; aconitate hydratase 2 / 2-methylisocitrate dehydratase: GM18_1155.
4. Isocitrate => Glyoxylate. Reaction R00479. No gene is listed for this step.
5. Acetyl-CoA + Glyoxylate => (S)-Malate. Reaction R00472 or R00473 then R10612. No gene is listed for this step.
6. (S)-Malate <=> Oxaloacetate. (S)-Malate + NAD+ <=> Oxaloacetate + NADH + H+ (R00342, EC 1.1.1.37). Catalysed by malate dehydrogenase: GM18_2787.

[Reaction sequence 2 (genes listed for only part of it)]
1. Propanoyl-CoA => (S)-Methylmalonyl-CoA. Reaction R01859. No gene is listed for this step.
2. (S)-Methylmalonyl-CoA => (R)-Methylmalonyl-CoA. (R)-Methylmalonyl-CoA <=> (S)-Methylmalonyl-CoA (R02765, EC 5.1.99.1). Catalysed by methylmalonyl-CoA/ethylmalonyl-CoA epimerase: GM18_3797.
3. (R)-Methylmalonyl-CoA <=> Succinyl-CoA (R00833, EC 5.4.99.2). Catalysed by methylmalonyl-CoA mutase, N-terminal domain: GM18_3796; methylmalonyl-CoA mutase, C-terminal domain: GM18_2559.

[Further reactions]
Acetyl-CoA => Acetoacetyl-CoA. 2 Acetyl-CoA <=> CoA + Acetoacetyl-CoA (R00238, EC 2.3.1.9). Catalysed by acetyl-CoA C-acetyltransferase: GM18_1285, GM18_2086, GM18_2694.
(2S)-Ethylmalonyl-CoA <=> (2R)-Ethylmalonyl-CoA (R09979, EC 5.1.99.1). Catalysed by methylmalonyl-CoA/ethylmalonyl-CoA epimerase: GM18_3797.
2-Phosphoglycolate => Glycolate. 2-Phosphoglycolate + H2O <=> Glycolate + Orthophosphate (R01334, EC 3.1.3.18). Catalysed by phosphoglycolate phosphatase: GM18_3584, GM18_2309.
Glycolate + Oxygen <=> Glyoxylate + Hydrogen peroxide (R00475, EC 1.1.3.15). Catalysed by glycolate dehydrogenase FAD-linked subunit: GM18_2793, GM18_3792; glycolate dehydrogenase iron-sulfur subunit: GM18_2792, GM18_3793.
Glycine => L-Serine. 5,10-Methylenetetrahydrofolate + Glycine + H2O <=> Tetrahydrofolate + L-Serine (R00945, EC 2.1.2.1). Catalysed by glycine hydroxymethyltransferase: GM18_3073.
Hydroxypyruvate => D-Glycerate. D-Glycerate + NAD+ <=> Hydroxypyruvate + NADH + H+ (R01388, EC 1.1.1.29). Catalysed by glycerate dehydrogenase: GM18_0355, GM18_1479.
Hydroxypyruvate => D-Glycerate. D-Glycerate + NADP+ <=> Hydroxypyruvate + NADPH + H+ (R01392, EC 1.1.1.79). Catalysed by glyoxylate/succinic semialdehyde reductase: GM18_0428.
Glycine => Ammonia. Glycine + Tetrahydrofolate + NAD+ <=> 5,10-Methylenetetrahydrofolate + Ammonia + CO2 + NADH + H+ (R01221, EC 1.4.1.27). Catalysed by glycine cleavage system P protein (glycine dehydrogenase) subunit 1: GM18_0489; glycine cleavage system P protein (glycine dehydrogenase) subunit 2: GM18_0490; dihydrolipoyl dehydrogenase: GM18_3645; glycine cleavage system T protein (aminomethyltransferase): GM18_0487; glycine cleavage system H protein: GM18_0488, GM18_1398.
Formate <=> CO2. Formate + NAD+ <=> H+ + CO2 + NADH (R00519, EC 1.17.1.9). Catalysed by formate dehydrogenase iron-sulfur subunit: GM18_1963, GM18_3690.
Glycolate <=> Glyoxylate. Glycolate + NADP+ <=> Glyoxylate + NADPH + H+ (R00465, EC 1.1.1.79). Catalysed by glyoxylate/succinic semialdehyde reductase: GM18_0428.
Glycolate => Glyoxylate. Glycolate + Acceptor <=> Glyoxylate + Reduced acceptor (R00476, EC 1.1.99.14). Catalysed by glycolate dehydrogenase FAD-linked subunit: GM18_2793, GM18_3792; glycolate dehydrogenase iron-sulfur subunit: GM18_2792, GM18_3793.
Glycolate <=> Glyoxylate. Glycolate + NAD+ <=> Glyoxylate + NADH + H+ (R00717, EC 1.1.1.29). Catalysed by glycerate dehydrogenase: GM18_0355, GM18_1479.
L-Glutamate => L-Glutamine. ATP + L-Glutamate + Ammonia <=> ADP + Orthophosphate + L-Glutamine (R00253, EC 6.3.1.2). Catalysed by glutamine synthetase: GM18_3048, GM18_3050.
D-Glycerate => 2-Phospho-D-glycerate. D-Glycerate + ATP <=> 2-Phospho-D-glycerate + ADP (R08572, EC 2.7.1.165). Catalysed by glycerate 2-kinase: GM18_4073.
Acetate => Acetyl-CoA. ATP + Acetate + CoA <=> AMP + Diphosphate + Acetyl-CoA (R00235, EC 6.2.1.1). Catalysed by acetyl-CoA synthetase: GM18_0958.
N-Formylderivatives => Formate. L-Formylkynurenine + H2O <=> Formate + L-Kynurenine (R01959, EC 3.5.1.9). Catalysed by arylformamidase: GM18_0535.

[Compounds on the reference map, across all species]
Oxygen; CO2; Ammonia; Pyruvate; Acetyl-CoA; L-Glutamate; 2-Oxoglutarate; Hydrogen peroxide; Acetate; Oxaloacetate; Glycine; Succinate; Glyoxylate; Formate; L-Glutamine; L-Serine; Succinyl-CoA; Propanoyl-CoA; Glycerone phosphate; Butanoyl-CoA; (S)-Malate; Citrate; Glycolate; Hydroxypyruvate; 3-Phospho-D-glycerate; Oxalate; D-Glycerate; Glycolaldehyde; Isocitrate; Oxalyl-CoA; Acetoacetyl-CoA; cis-Aconitate; meso-Tartaric acid; 2-Phospho-D-glycerate; (S)-Methylmalonyl-CoA; Formyl-CoA; Crotonoyl-CoA; Pentanoyl-CoA; (R,R)-Tartaric acid; Dihydroxyfumarate; 2-Phosphoglycolate; 4-Hydroxy-2-oxoglutarate; 2-Hydroxy-3-oxopropanoate; D-Ribulose 1,5-bisphosphate; (R)-Methylmalonyl-CoA; Ethylene glycol; Mesaconate; 3-Ethylmalate; 3-Oxalomalate; 3-Propylmalate; Formyl phosphate; 2-Hydroxy-3-oxoadipate; 2-Hydroxy-3-oxosuccinate; trans-2,3-Epoxysuccinate; (R)-3-Hydroxybutanoyl-CoA; L-threo-3-Methylaspartate; L-Malyl-CoA; L-erythro-3-Methylmalyl-CoA; 2-Methylfumaryl-CoA; N-Formylderivatives; (2S)-Ethylmalonyl-CoA; (2S)-Methylsuccinyl-CoA; (2R)-Ethylmalonyl-CoA; D-Ribulose 1-phosphate

The pathway described above: Glyoxylate and dicarboxylate metabolism - Geobacter sp. M18
KEGG pathway geb00630
Class: Metabolism > Carbohydrate metabolism

[Modules complete in this genome]
Glycine cleavage system (M00621)

[Related pathways]
Glycolysis / Gluconeogenesis; Citrate cycle (TCA cycle); Pentose phosphate pathway; Ascorbate and aldarate metabolism; Fatty acid degradation; Purine metabolism; Alanine, aspartate and glutamate metabolism; Glycine, serine and threonine metabolism; Pyruvate metabolism; Carbon fixation by Calvin cycle; Vitamin B6 metabolism; Nitrogen metabolism
